One subsystem of AGORA2 Bacillus cereus BAG4X2 1, a genome-scale metabolic model of Bacillus cereus BAG4X2 1, version 2.01: 5 reactions and 3 genes.

1. GD1b synthase
   CMP-N-acetyl-beta-neuraminate(2-) + ganglioside GM1 <-> CMP + GD1b + H+  (cytosol)
   Genes: IEA_RS07155

2. GD2 synthase
   N-Acetyl-D-galactosaminyl-1,4-beta-N-acetylneuraminyl-2,3-alpha-D- galactosyl-1,4-beta-D-glucosylceramide + CMP-N-acetyl-beta-neuraminate(2-) <-> CMP + GD2 + H+  (cytosol)
   Genes: IEA_RS07155

3. GQ1 synthase
   CMP-N-acetyl-beta-neuraminate(2-) + GT1a <-> CMP + GQ1 + H+  (cytosol)
   Genes: IEA_RS07155

4. GT1b synthase
   CMP-N-acetyl-beta-neuraminate(2-) + N-acetylneuraminosyl-D-galactosyl-N-acetyl-D-galactosaminyl-(N-acetylneuraminosyl)-D-galactosyl-D-glucosylceramide dianion <-> CMP + GT1b + H+  (cytosol)
   Genes: IEA_RS07155

5. Sialidase, Cytosol (Neu2)
   GT1b + H2O -> N-acetylneuraminate + GD1b  (cytosol)
   Genes: IEA_RS22310 or IEA_RS12970

Genes: IEA_RS07155, IEA_RS22310, IEA_RS12970

Subsystem: O-glycan degradation